mcadre_results (LewisLabUCSD/iCHO3K): Glycine, Serine, and Threonine Metabolism
Organism: Homo sapiens
14 reactions and 15 genes.

reaction | equation | compartment | EC | gene rule | PMID
Aminoacetone:oxygen oxidoreductase(deaminating)(flavin-containing) | Aminoacetone + H2O + O2 → Hydrogen peroxide + Methylglyoxal + Ammonium | cytosol | 1.4.3.21, 1.4.3.4, 1.4.3.6 | AOC3 | -
Aldose reductase | H2O + Methylglyoxal + NADP+ → 2 H+ + NADPH + Pyruvate | cytosol | 1.2.1.19, 1.2.1.23, 1.2.1.49 | AKR1B1 | -
5-aminolevulinate synthase | Glycine + H+ + Succinyl-CoA → 5-Amino-4-oxopentanoate + CO2 + CoA | mitochondrion | 2.3.1.37 | (ALAS2) or (GCAT) or (ALAS1) or (ALAS1) | -
betaine-homocysteine S-methyltransferase | Glycine betaine + L-Homocysteine → N,N-Dimethylglycine + L-Methionine | cytosol | 2.1.1.5 | (BHMT2) or (BHMT) | -
choline dehydrogenase (FAD acceptor), mitochondrial | Choline + FAD → Betaine aldehyde + FADH2 | mitochondrion | 1.1.99.1 | CHDH | -
betaine-aldehyde dehydrogenase, mitochondrial | Betaine aldehyde + H2O + NAD+ → Glycine betaine + 2 H+ + NADH | mitochondrion | 1.2.1.8 | - | -
dimethylglycine dehydrogenase, mitochondrial | N,N-Dimethylglycine + FAD + H2O → FADH2 + Formaldehyde + Sarcosine | mitochondrion | - | DMGDH | -
glycine C-acetyltransferase | Acetyl-CoA + Glycine ⇌ L-2-Amino-3-oxobutanoate + CoA | mitochondrion | 2.3.1.29, 2.3.1.37 | GCAT | -
L-2-amino-3-oxobutanoate decarboxylation, mitochondrial  (spontaneous) | L-2-Amino-3-oxobutanoate + H+ → Aminoacetone + CO2 | mitochondrion | 1.1.1.381 | - | -
phosphoglycerate dehydrogenase | 3-Phospho-D-glycerate + NAD+ → 3-Phosphohydroxypyruvate + H+ + NADH | cytosol | 1.1.1.95 | PHGDH | -
phosphoserine transaminase | 3-Phosphohydroxypyruvate + L-Glutamate → 2-Oxoglutarate + O-Phospho-L-serine | cytosol | 2.6.1.52 | (PSAT1) or (PSAT1) | -
phosphoserine phosphatase (L-serine) | H2O + O-Phospho-L-serine → Phosphate + L-Serine | cytosol | 3.1.3.3 | (PSPHP1) or (PSPH) | -
glycine hydroxymethyltransferase, reversible | L-Serine + 5,6,7,8-Tetrahydrofolate ⇌ Glycine + H2O + 5,10-Methylenetetrahydrofolate | cytosol | 2.1.2.1 | (SHMT1) or (SHMT1) | -
glycine N-methyltransferase | S-Adenosyl-L-methionine + Glycine → S-Adenosyl-L-homocysteine + H+ + Sarcosine | cytosol | 2.1.1.156, 2.1.1.162, 2.1.1.20 | GNMT | -